One subsystem of Lactobacillus delbrueckii subsp. lactis strain KCTC 3035 (Tjmoutinho/Lactobacillus), a genome-scale metabolic model of Lactobacillus delbrueckii subsp. lactis: 7 reactions and 6 genes.
The model file names no subsystems; reactions are grouped by the subsystem or pathway that their identifiers have in BiGG, VMH, KEGG or MetaCyc, so a group may be only a fragment of its pathway.

1. ATP:6-deoxy-L-galactose 1-phosphotransferase, EC 2.7.1.52
   ATP + L-Fucose <=> ADP + H+ + L-Fucose 1-phosphate  (cytosol)
   Genes: 29397_._16_._peg_._1745

2. ATP:D-fructose 1-phosphotransferase, EC 2.7.1.3
   ATP + D-Fructose <=> ADP + H+ + D-fructose-1-phosphate  (cytosol)
   Genes: 29397_._16_._peg_._1878

3. ATP:D-fructose-1-phosphate 6-phosphotransferase, EC 2.7.1.56
   ATP + D-fructose-1-phosphate <=> ADP + H+ + D-fructose-1,6-bisphosphate  (cytosol)
   Genes: 29397_._16_._peg_._1745

4. D-Fructose 1-phosphate D-glyceraldehyde-3-phosphate-lyase, EC 4.1.2.13
   D-fructose-1-phosphate <=> Glycerone-phosphate + D-Glyceraldehyde  (cytosol)
   Genes: 29397_._16_._peg_._191

5. L-Rhamnulose-1-phosphate lactaldehyde-lyase, EC 4.1.2.19
   L-Rhamnulose 1-phosphate <=> Glycerone-phosphate + L-Lactaldehyde  (cytosol)
   Genes: 29397_._16_._peg_._1096

6. ATP:D-glyceraldehyde 3-phosphotransferase, EC 2.7.1.28
   ATP + D-Glyceraldehyde <=> ADP + H+ + Glyceraldehyde3-phosphate  (cytosol)
   Genes: 29397_._16_._peg_._662

7. D-Mannose 6-phosphate 1,6-phosphomutase, EC 5.4.2.8
   D-mannose-6-phosphate <=> D-Mannose1-phosphate  (cytosol)
   Genes: 29397_._16_._peg_._1969

Subsystem: Fructose and mannose metabolism